GCA_001077535.2 (dienerlab/2026_strain_course): stearate biosynthesis IV
Organism: an organism or community that the file does not name
100 reactions and 8 genes.

1. Butanoate:CoA ligase (AMP-forming), EC 6.2.1.2, 6.2.1.3
   ATP + CoA + Butyrate → PPi + H+ + AMP + Butyryl-CoA  (cytosol)

2. Palmitate:CoA ligase (AMP-forming), EC 6.2.1.2, 6.2.1.3
   ATP + CoA + Palmitate → PPi + H+ + AMP + Palmitoyl-CoA  (cytosol)

3. FACOAL140(ISO), EC 6.2.1.2, 6.2.1.3
   ATP + CoA + fa1 → PPi + AMP + fa1coa  (cytosol)

4. FACOAL150(anteiso), EC 6.2.1.2, 6.2.1.3
   ATP + CoA + fa4 → PPi + AMP + fa4coa  (cytosol)

5. FACOAL150(ISO), EC 6.2.1.2, 6.2.1.3
   ATP + CoA + fa3 → PPi + AMP + fa3coa  (cytosol)

6. FACOAL160(ISO), EC 6.2.1.2, 6.2.1.3
   ATP + CoA + fa6 → PPi + AMP + fa6coa  (cytosol)

7. FACOAL170(anteiso), EC 6.2.1.2, 6.2.1.3
   ATP + CoA + fa12 → PPi + AMP + fa12coa  (cytosol)

8. FACOAL170(ISO), EC 6.2.1.2, 6.2.1.3
   ATP + CoA + fa11 → PPi + AMP + fa11coa  (cytosol)

9. (3R)-3-Hydroxybutanoyl-[acyl-carrier-protein] hydro-lyase, EC 4.2.1.59
   (R)-3-Hydroxybutanoyl-[acyl-carrier protein] → H2O + But-2-enoyl-[acyl-carrier protein]  (cytosol)
   Genes: CP011968_1_137

10. 3-hydroxyacyl-[acyl-carrier-protein] dehydratase (n-C4:0), EC 4.2.1.59
   (R)-3-Hydroxyacyl-[acyl-carrier protein] ⇌ H2O + But-2-enoyl-[acyl-carrier protein]  (cytosol)
   Genes: CP011968_1_137

11. (3R)-3-Hydroxybutanoyl-[acyl-carrier-protein] hydro-lyase, EC 4.2.1.59
   D-3-Hydroxyhexanoyl-[acp] ⇌ H2O + (2E)-Hexenoyl-[acp]  (cytosol)
   Genes: CP011968_1_1129 or CP011968_1_137 or CP011968_1_2815 or CP011968_1_847

12. (3R)-3-Hydroxypalmitoyl-[acyl-carrier-protein] hydro-lyase, EC 4.2.1.59
   R-3-hydroxypalmitoyl-acyl-carrierprotein- ⇌ H2O + (2E)-Hexadecenoyl-[acp]  (cytosol)
   Genes: CP011968_1_1129 or CP011968_1_137 or CP011968_1_2815 or CP011968_1_847

13. (3R)-3-Hydroxybutanoyl-[acyl-carrier-protein] hydro-lyase, EC 4.2.1.59
   (R)-3-Hydroxyoctanoyl-[acyl-carrier protein] → H2O + (2E)-Octenoyl-[acp]  (cytosol)
   Genes: CP011968_1_1129 or CP011968_1_137 or CP011968_1_2815 or CP011968_1_847

14. (3R)-3-Hydroxypalmitoyl-[acyl-carrier-protein] hydro-lyase, EC 4.2.1.59
   HMA ⇌ H2O + (2E)-Tetradecenoyl-[acp]  (cytosol)
   Genes: CP011968_1_1129 or CP011968_1_137 or CP011968_1_2815 or CP011968_1_847

15. (3R)-3-Hydroxypalmitoyl-[acyl-carrier-protein]:NADP+ oxidoreductase, EC 1.1.1.100
   NADP + R-3-hydroxypalmitoyl-acyl-carrierprotein- ⇌ H+ + NADPH + 3-oxohexadecanoyl-acp  (cytosol)
   Genes: CP011968_1_1129 or CP011968_1_2815 or CP011968_1_847

16. (3R)-3-Hydroxyhexanoyl-[acyl-carrier-protein]:NADP+ oxidoreductase, EC 1.1.1.100
   NADP + D-3-Hydroxyhexanoyl-[acp] ⇌ H+ + NADPH + 3-Oxohexanoyl-[acp]  (cytosol)
   Genes: CP011968_1_1129 or CP011968_1_2815 or CP011968_1_847

17. (3R)-3-Hydroxybutanoyl-[acyl-carrier protein]:NADP+ oxidoreductase, EC 1.1.1.100
   NADP + (R)-3-Hydroxybutanoyl-[acyl-carrier protein] ⇌ H+ + NADPH + Acetoacetyl-ACP  (cytosol)
   Genes: CP011968_1_1129 or CP011968_1_2815 or CP011968_1_847

18. (3R)-3-Hydroxydodecanoyl-[acyl-carrier-protein]:NADP+ oxidoreductase, EC 1.1.1.100
   NADP + D-3-Hydroxydodecanoyl-[acp] ⇌ H+ + NADPH + 3-oxododecanoyl-acp  (cytosol)
   Genes: CP011968_1_1129 or CP011968_1_2815 or CP011968_1_847

19. (3R)-3-Hydroxyoctanoyl-[acyl-carrier-protein]:NADP+ oxidoreductase, EC 1.1.1.100
   NADP + (R)-3-Hydroxyoctanoyl-[acyl-carrier protein] ⇌ H+ + NADPH + 3-oxooctanoyl-acp  (cytosol)
   Genes: CP011968_1_1129 or CP011968_1_2815 or CP011968_1_847

20. (3R)-3-Hydroxytetradecanoyl-[acyl-carrier-protein]:NADP+ oxidoreductase, EC 1.1.1.100
   NADP + HMA ⇌ H+ + NADPH + 3-oxotetradecanoyl-acp  (cytosol)
   Genes: CP011968_1_1129 or CP011968_1_2815 or CP011968_1_847

21. Octanoyl-[acyl-carrier protein]:malonyl-[acyl-carrier-protein] C-acyltransferase (decarboxylating), EC 2.3.1.180
   H+ + Octanoyl-ACP + Malonyl-acyl-carrierprotein- → CO2 + 3-oxodecanoyl-acp + ACP  (cytosol)
   Genes: CP011968_1_1126 or CP011968_1_1129 or CP011968_1_1131 or CP011968_1_2815 or CP011968_1_847

22. (3R)-3-Hydroxydecanoyl-[acyl-carrier-protein]:NADP+ oxidoreductase, EC 1.1.1.100
   H+ + NADPH + 3-oxodecanoyl-acp → NADP + (R)-3-Hydroxydecanoyl-[acyl-carrier protein]  (cytosol)
   Genes: CP011968_1_1129 or CP011968_1_2815 or CP011968_1_847

23. (3R)-3-Hydroxybutanoyl-[acyl-carrier-protein] hydro-lyase, EC 4.2.1.59
   (R)-3-Hydroxydecanoyl-[acyl-carrier protein] ⇌ H2O + (2E)-Decenoyl-[acp]  (cytosol)
   Genes: CP011968_1_1129 or CP011968_1_137 or CP011968_1_2815 or CP011968_1_847

24. Tetradecanoyl-[acyl-carrier protein]:malonyl-[acyl-carrier-protein] C-acyltransferase (decarboxylating), EC 2.3.1.180
   H+ + Myristoyl-ACP + Malonyl-acyl-carrierprotein- → CO2 + 3-oxohexadecanoyl-acp + ACP  (cytosol)
   Genes: CP011968_1_1126 or CP011968_1_1129 or CP011968_1_1131 or CP011968_1_2815 or CP011968_1_847

25. dodecanoyl-[acyl-carrier-protein]:malonyl-[acyl-carrier-protein] C-acyltransferase (decarboxylating), EC 2.3.1.180
   H+ + Dodecanoyl-ACP + Malonyl-acyl-carrierprotein- → CO2 + 3-oxotetradecanoyl-acp + ACP  (cytosol)
   Genes: CP011968_1_1126 or CP011968_1_1129 or CP011968_1_1131 or CP011968_1_2815 or CP011968_1_847

26. butyryl-[acyl-carrier protein]:malonyl-[acyl-carrier-protein] C-acyltransferase (decarboxylating), EC 2.3.1.180
   H+ + Butyryl-ACP + Malonyl-acyl-carrierprotein- → CO2 + 3-Oxohexanoyl-[acp] + ACP  (cytosol)
   Genes: CP011968_1_1126 or CP011968_1_1129 or CP011968_1_1131 or CP011968_1_2815 or CP011968_1_847

27. Acyl-[acyl-carrier-protein]:malonyl-[acyl-carrier-protein] C-acyltransferase (decarboxylating), EC 2.3.1.180
   H+ + Malonyl-acyl-carrierprotein- + Acetyl-ACP → CO2 + Acetoacetyl-ACP + ACP  (cytosol)
   Genes: CP011968_1_1126 or CP011968_1_1129 or CP011968_1_1131 or CP011968_1_2815 or CP011968_1_847

28. Decanoyl-[acyl-carrier protein]:malonyl-[acyl-carrier-protein] C-acyltransferase (decarboxylating), EC 2.3.1.180
   H+ + Decanoyl-ACP + Malonyl-acyl-carrierprotein- → CO2 + 3-oxododecanoyl-acp + ACP  (cytosol)
   Genes: CP011968_1_1126 or CP011968_1_1129 or CP011968_1_1131 or CP011968_1_2815 or CP011968_1_847

29. hexanoyl-[acyl-carrier protein]:malonyl-[acyl-carrier-protein] C-acyltransferase (decarboxylating), EC 2.3.1.180
   H+ + Hexanoyl-ACP + Malonyl-acyl-carrierprotein- → CO2 + 3-oxooctanoyl-acp + ACP  (cytosol)
   Genes: CP011968_1_1126 or CP011968_1_1129 or CP011968_1_1131 or CP011968_1_2815 or CP011968_1_847

30. 4-methyl-3-oxo-hexanoyl-ACP:NADP+ oxidoreductase, EC 1.1.1.100
   H+ + NADPH + 4-methyl-3-oxo-hexanoyl-ACP ⇌ NADP + 4-methyl-3-hydroxy-hexanoyl-ACP  (cytosol)
   Genes: CP011968_1_1129

31. 6-methyl-3-oxo-octanoyl-ACP:NADP+ oxidoreductase, EC 1.1.1.100
   H+ + NADPH + 6-methyl-3-oxo-octanoyl-ACP ⇌ NADP + 6-methyl-3-hydroxy-octanoyl-ACP  (cytosol)
   Genes: CP011968_1_1129

32. 8-methyl-3-oxo-decanoyl-ACP:NADP+ oxidoreductase, EC 1.1.1.100
   H+ + NADPH + 8-methyl-3-oxo-decanoyl-ACP ⇌ NADP + 8-methyl-3-hydroxy-decanoyl-ACP  (cytosol)
   Genes: CP011968_1_1129

33. 10-methyl-3-oxo-dodecanoyl-ACP:NADP+ oxidoreductase, EC 1.1.1.100
   H+ + NADPH + 10-methyl-3-oxo-dodecanoyl-ACP ⇌ NADP + 10-methyl-3-hydroxy-dodecanoyl-ACP  (cytosol)
   Genes: CP011968_1_1129

34. 12-methyl-3-oxo-tetra-decanoyl-ACP:NADP+ oxidoreductase, EC 1.1.1.100
   H+ + NADPH + 12-methyl-3-oxo-tetra-decanoyl-ACP ⇌ NADP + 12-methyl-3-hydroxy-tetra-decanoyl-ACP  (cytosol)
   Genes: CP011968_1_1129

35. 14-methyl-3-oxo-hexa-decanoyl-ACP:NADP+ oxidoreductase, EC 1.1.1.100
   H+ + NADPH + 14-methyl-3-oxo-hexa-decanoyl-ACP ⇌ NADP + 14-methyl-3-hydroxy-hexa-decanoyl-ACP  (cytosol)
   Genes: CP011968_1_1129

36. 5-methyl-3-oxo-hexanoyl-ACP:NADP+ oxidoreductase, EC 1.1.1.100
   H+ + NADPH + 5-methyl-3-oxo-hexanoyl-ACP ⇌ NADP + 5-methyl-3-hydroxy-hexanoyl-ACP  (cytosol)
   Genes: CP011968_1_1129

37. 7-methyl-3-oxo-octanoyl-ACP:NADP+ oxidoreductase, EC 1.1.1.100
   H+ + NADPH + 7-methyl-3-oxo-octanoyl-ACP ⇌ NADP + 7-methyl-3-hydroxy-octanoyl-ACP  (cytosol)
   Genes: CP011968_1_1129

38. 9-methyl-3-oxo-decanoyl-ACP:NADP+ oxidoreductase, EC 1.1.1.100
   H+ + NADPH + 9-methyl-3-oxo-decanoyl-ACP ⇌ NADP + 9-methyl-3-hydroxy-decanoyl-ACP  (cytosol)
   Genes: CP011968_1_1129

39. 11-methyl-3-oxo-dodecanoyl-ACP:NADP+ oxidoreductase, EC 1.1.1.100
   H+ + NADPH + 11-methyl-3-oxo-dodecanoyl-ACP ⇌ NADP + 11-methyl-3-hydroxy-dodecanoyl-ACP  (cytosol)
   Genes: CP011968_1_1129

40. 13-methyl-3-oxo-tetra-decanoyl-ACP:NADP+ oxidoreductase, EC 1.1.1.100
   H+ + NADPH + 13-methyl-3-oxo-tetra-decanoyl-ACP ⇌ NADP + 13-methyl-3-hydroxy-tetra-decanoyl-ACP  (cytosol)
   Genes: CP011968_1_1129

41. 15-methyl-3-oxo-hexa-decanoyl-ACP:NADP+ oxidoreductase, EC 1.1.1.100
   H+ + NADPH + 15-methyl-3-oxo-hexa-decanoyl-ACP ⇌ NADP + 15-methyl-3-hydroxy-hexa-decanoyl-ACP  (cytosol)
   Genes: CP011968_1_1129

42. 4-methyl-3-oxo-pentanoyl-ACP:NADP+ oxidoreductase, EC 1.1.1.100
   H+ + NADPH + 4-methyl-3-oxo-pentanoyl-ACP ⇌ NADP + 4-methyl-3-hydroxy-pentanoyl-ACP  (cytosol)
   Genes: CP011968_1_1129

43. 6-methyl-3-oxo-heptanoyl-ACP:NADP+ oxidoreductase, EC 1.1.1.100
   H+ + NADPH + 6-methyl-3-oxo-heptanoyl-ACP ⇌ NADP + 6-methyl-3-hydroxy-heptanoyl-ACP  (cytosol)
   Genes: CP011968_1_1129

44. 8-methyl-3-oxo-nonanoyl-ACP:NADP+ oxidoreductase, EC 1.1.1.100
   H+ + NADPH + 8-methyl-3-oxo-nonanoyl-ACP ⇌ NADP + 8-methyl-3-hydroxy-nonanoyl-ACP  (cytosol)
   Genes: CP011968_1_1129

45. 10-methyl-3-oxo-undecanoyl-ACP:NADP+ oxidoreductase, EC 1.1.1.100
   H+ + NADPH + 10-methyl-3-oxo-undecanoyl-ACP ⇌ NADP + 10-methyl-3-hydroxy-undecanoyl-ACP  (cytosol)
   Genes: CP011968_1_1129

46. 12-methyl-3-oxo-tridecanoyl-ACP:NADP+ oxidoreductase, EC 1.1.1.100
   H+ + NADPH + 12-methyl-3-oxo-tridecanoyl-ACP ⇌ NADP + 12-methyl-3-hydroxy-tridecanoyl-ACP  (cytosol)
   Genes: CP011968_1_1129

47. 14-methyl-3-oxo-pentadecanoyl-ACP:NADP+ oxidoreductase, EC 1.1.1.100
   H+ + NADPH + 14-methyl-3-oxo-pentadecanoyl-ACP ⇌ NADP + 14-methyl-3-hydroxy-pentadecanoyl-ACP  (cytosol)
   Genes: CP011968_1_1129

48. 3-Hydroxyoctodecanoyl-ACP:NADP+ oxidoreductase, EC 1.1.1.100
   H+ + NADPH + 3-Oxooctodecanoyl-ACP ⇌ NADP + 3-Hydroxyoctodecanoyl-ACP  (cytosol)
   Genes: CP011968_1_1129

49. Dodecanoyl-[acyl-carrier-protein] hydrolase, EC 3.1.2.21
   H2O + Dodecanoyl-ACP → H+ + ACP + ddca  (cytosol)
   Genes: CP011968_1_2055 or CP011968_1_427

50. acyl-coenzyme A ligase, EC 6.2.1.2, 6.2.1.3
   ATP + CoA + ddca → PPi + H+ + AMP + Lauroyl-CoA  (cytosol)

51. (3R)-3-Hydroxypalmitoyl-[acyl-carrier protein] hydro-lyase, EC 4.2.1.59
   R-3-hydroxypalmitoyl-acyl-carrierprotein- ⇌ H2O + 2-Hexadecenoyl-[acyl-carrier protein]  (cytosol)
   Genes: CP011968_1_137

52. 3-oxoacyl-[acyl-carrier-protein] synthase (n-C12:1), EC 2.3.1.179, 2.3.1.41
   H+ + Malonyl-acyl-carrierprotein- + cis-dec-3-enoyl-[acyl-carrier protein] → CO2 + ACP + 3-oxo-cis-dodec-5-enoyl-[acyl-carrier protein]  (cytosol)
   Genes: CP011968_1_1131

53. 3-oxoacyl-[acyl-carrier-protein] reductase (n-C12:1), EC 1.1.1.100
   H+ + NADPH + 3-oxo-cis-dodec-5-enoyl-[acyl-carrier protein] ⇌ NADP + (R)-3-hydroxy-cis-dodec-5-enoyl-[acyl-carrier protein]  (cytosol)
   Genes: CP011968_1_1129

54. 3-hydroxyacyl-[acyl-carrier-protein] dehydratase (n-C12:1), EC 4.2.1.59
   (R)-3-hydroxy-cis-dodec-5-enoyl-[acyl-carrier protein] → H2O + trans-3-cis-5-dodecenoyl-[acyl-carrier protein]  (cytosol)
   Genes: CP011968_1_137

55. 3-oxoacyl-[acyl-carrier-protein] synthase (n-C14:1), EC 2.3.1.179, 2.3.1.41
   H+ + Malonyl-acyl-carrierprotein- + cis-dodec-5-enoyl-[acyl-carrier protein] → CO2 + ACP + 3-oxo-cis-myristol-7-eoyl-[acyl-carrier protein]  (cytosol)
   Genes: CP011968_1_1131

56. 3-oxoacyl-[acyl-carrier-protein] reductase (n-C14:1), EC 1.1.1.100
   H+ + NADPH + 3-oxo-cis-myristol-7-eoyl-[acyl-carrier protein] ⇌ NADP + (R)-3-hydroxy-cis-myristol-7-eoyl-[acyl-carrier protein]  (cytosol)
   Genes: CP011968_1_1129

57. 3-hydroxyacyl-[acyl-carrier-protein] dehydratase (n-C14:1), EC 4.2.1.59
   (R)-3-hydroxy-cis-myristol-7-eoyl-[acyl-carrier protein] → H2O + trans-3-cis-7-myristoleoyl-[acyl-carrier protein]  (cytosol)
   Genes: CP011968_1_137

58. 3-oxoacyl-[acyl-carrier-protein] synthase (n-C16:1), EC 2.3.1.179, 2.3.1.41
   H+ + Malonyl-acyl-carrierprotein- + Tetradecenoyl-ACP → CO2 + ACP + 3-oxo-cis-palm-9-eoyl-[acyl-carrier protein]  (cytosol)
   Genes: CP011968_1_1131

59. 3-oxoacyl-[acyl-carrier-protein] reductase (n-C16:1), EC 1.1.1.100
   H+ + NADPH + 3-oxo-cis-palm-9-eoyl-[acyl-carrier protein] ⇌ NADP + (R)-3-hydroxy-cis-palm-9-eoyl-[acyl-carrier protein]  (cytosol)
   Genes: CP011968_1_1129

60. 3-hydroxyacyl-[acyl-carrier-protein] dehydratase (n-C16:1), EC 4.2.1.59
   (R)-3-hydroxy-cis-palm-9-eoyl-[acyl-carrier protein] → H2O + trans-3-cis-9-palmitoleoyl-[acyl-carrier protein]  (cytosol)
   Genes: CP011968_1_137

61. 3-oxoacyl-[acyl-carrier-protein] synthase (n-C18:0), EC 2.3.1.179, 2.3.1.41
   H+ + Malonyl-acyl-carrierprotein- + Palmitoyl-ACP → CO2 + ACP + 3-Oxooctadecanoyl-[acyl-carrier protein]  (cytosol)
   Genes: CP011968_1_1131

62. 3-oxoacyl-[acyl-carrier-protein] reductase (n-C18:0), EC 1.1.1.100
   H+ + NADPH + 3-Oxooctadecanoyl-[acyl-carrier protein] ⇌ NADP + R-3-Hydroxyoctadecanoyl-acyl-carrierprotein-  (cytosol)
   Genes: CP011968_1_1129

63. 3-hydroxyacyl-[acyl-carrier-protein] dehydratase (n-C18:0), EC 4.2.1.59
   R-3-Hydroxyoctadecanoyl-acyl-carrierprotein- → H2O + trans-octadec-2-enoyl-[acyl-carrier protein]  (cytosol)
   Genes: CP011968_1_137

64. 3-oxoacyl-[acyl-carrier-protein] synthase (n-C18:1), EC 2.3.1.179, 2.3.1.41
   H+ + Malonyl-acyl-carrierprotein- + Hexadecenoyl-ACP → CO2 + ACP + 3-oxo-cis-vacc-11-enoyl-[acyl-carrier protein]  (cytosol)
   Genes: CP011968_1_1131

65. 3-oxoacyl-[acyl-carrier-protein] reductase (n-C18:1), EC 1.1.1.100
   H+ + NADPH + 3-oxo-cis-vacc-11-enoyl-[acyl-carrier protein] ⇌ NADP + (R)-3-hydroxy-cis-vacc-11-enoyl-[acyl-carrier protein]  (cytosol)
   Genes: CP011968_1_1129

66. 3-hydroxyacyl-[acyl-carrier-protein] dehydratase (n-C18:1), EC 4.2.1.59
   (R)-3-hydroxy-cis-vacc-11-enoyl-[acyl-carrier protein] → H2O + trans-3-cis-11-vacceoyl-[acyl-carrier protein]  (cytosol)
   Genes: CP011968_1_137

67. fatty-acyl-ACP hydrolase, EC 3.1.2.14
   H2O + Decanoyl-ACP → H+ + ACP + Decanoate  (cytosol)

68. fatty-acid--CoA ligase (decanoate), peroxisomal, EC 6.2.1.2, 6.2.1.3
   ATP + CoA + Decanoate → PPi + H+ + AMP + Decanoyl-CoA  (cytosol)

69. fatty-acyl-ACP hydrolase, EC 3.1.2.14
   H2O + Myristoyl-ACP → H+ + ACP + Myristic acid  (cytosol)

70. acyl-coenzyme A ligase, EC 6.2.1.2, 6.2.1.3
   ATP + CoA + Myristic acid → PPi + H+ + AMP + Myristoyl-CoA  (cytosol)

71. fatty-acyl-ACP hydrolase, EC 3.1.2.14
   H2O + Octanoyl-ACP → H+ + ACP + octanoate  (cytosol)

72. octanoyl-CoA ligase, EC 6.2.1.2, 6.2.1.3
   ATP + CoA + octanoate → PPi + H+ + AMP + Octanoyl-CoA  (cytosol)

73. fatty-acid-CoA ligase (decanoate transport via vectoral Co-A coupling), EC 6.2.1.2, 6.2.1.3
   ATP [cytosol] + CoA [cytosol] + H+ [extracellular space] + Decanoate [extracellular space] → PPi [cytosol] + 2 H+ [cytosol] + AMP [cytosol] + Decanoyl-CoA [cytosol]

74. fatty-acid-CoA ligase (dodecanoate transport via vectoral Co-A coupling), EC 6.2.1.2, 6.2.1.3
   ATP [cytosol] + CoA [cytosol] + H+ [extracellular space] + ddca [extracellular space] → PPi [cytosol] + 2 H+ [cytosol] + AMP [cytosol] + Lauroyl-CoA [cytosol]

75. fatty-acid-CoA ligase (tetradecanoate transport via vectoral Co-A coupling), EC 6.2.1.2, 6.2.1.3
   ATP [cytosol] + CoA [cytosol] + H+ [extracellular space] + Myristic acid [extracellular space] → PPi [cytosol] + 2 H+ [cytosol] + AMP [cytosol] + Myristoyl-CoA [cytosol]

76. fatty-acid-CoA ligase (tetradecenoate transport via vectoral Co-A coupling), EC 6.2.1.2, 6.2.1.3
   ATP [cytosol] + CoA [cytosol] + H+ [extracellular space] + tetradecenoate [extracellular space] → PPi [cytosol] + H+ [cytosol] + AMP [cytosol] + Tetradecenoyl-CoA [cytosol]

77. fatty-acid-CoA ligase (hexadecanoate transport via vectoral Co-A coupling), EC 6.2.1.2, 6.2.1.3
   ATP [cytosol] + CoA [cytosol] + H+ [extracellular space] + Palmitate [extracellular space] → PPi [cytosol] + 2 H+ [cytosol] + AMP [cytosol] + Palmitoyl-CoA [cytosol]

78. fatty-acid-CoA ligase (hexadecenoate transport via vectoral Co-A coupling), EC 6.2.1.2, 6.2.1.3
   ATP [cytosol] + CoA [cytosol] + H+ [extracellular space] + hexadecenoate [extracellular space] → PPi [cytosol] + H+ [cytosol] + AMP [cytosol] + Hexadecenoyl-CoA [cytosol]

79. fatty-acid-CoA ligase (octadecanoate transport via vectoral Co-A coupling), EC 6.2.1.2, 6.2.1.3
   ATP [cytosol] + CoA [cytosol] + H+ [extracellular space] + ocdca [extracellular space] → PPi [cytosol] + 2 H+ [cytosol] + AMP [cytosol] + strcoa [cytosol]

80. fatty-acid-CoA ligase (octadecenoate transport via vectoral Co-A coupling), EC 6.2.1.2, 6.2.1.3
   ATP [cytosol] + CoA [cytosol] + H+ [extracellular space] + octadecenoate [extracellular space] → PPi [cytosol] + H+ [cytosol] + AMP [cytosol] + Octadecenoyl-CoA [cytosol]

81. fatty-acid-CoA ligase (hexanoate transport via vectoral Co-A coupling), EC 6.2.1.2, 6.2.1.3
   ATP [cytosol] + CoA [cytosol] + H+ [extracellular space] + Hexanoate [extracellular space] → PPi [cytosol] + 2 H+ [cytosol] + AMP [cytosol] + Hexanoyl-CoA [cytosol]

82. fatty-acid-CoA ligase (octanoate transport via vectoral Co-A coupling), EC 6.2.1.2, 6.2.1.3
   ATP [cytosol] + CoA [cytosol] + H+ [extracellular space] + octanoate [extracellular space] → PPi [cytosol] + 2 H+ [cytosol] + AMP [cytosol] + Octanoyl-CoA [cytosol]

83. fatty-acid--CoA ligase (octadecynoate), EC 6.2.1.2, 6.2.1.3
   ATP + CoA + octadecynoate → PPi + AMP + Octadecynoyl-CoA  (cytosol)

84. fatty-acyl-ACP hydrolase, EC 3.1.2.14
   H2O + Octadecanoyl-ACP → H+ + ACP + ocdca  (cytosol)

85. acyl-coenzyme A ligase, EC 6.2.1.2, 6.2.1.3
   ATP + CoA + ocdca → PPi + H+ + AMP + strcoa  (cytosol)

86. fatty-acid--CoA ligase (Iso-C16:1), EC 6.2.1.2, 6.2.1.3
   ATP + CoA + Fatty acid (Iso-C16:1) ⇌ PPi + H+ + AMP + Iso-C16:1 CoA  (cytosol)

87. fatty-acid--CoA ligase (anteiso-C17:1), EC 6.2.1.2, 6.2.1.3
   ATP + CoA + Fatty acid (Anteiso-C17:1) ⇌ PPi + H+ + AMP + Anteiso-C17:1 CoA  (cytosol)

88. fatty-acid--CoA ligase (Iso-C17:1), EC 6.2.1.2, 6.2.1.3
   ATP + CoA + Fatty acid (Iso-C17:1) ⇌ PPi + H+ + AMP + Iso-C17:1 CoA  (cytosol)

89. fatty-acid--CoA ligase (Iso-C14:0), EC 6.2.1.2, 6.2.1.3
   ATP + CoA + fa1 → PPi + AMP + Iso-C14:0 CoA  (cytosol)

90. fatty-acid--CoA ligase (anteiso-C15:0), EC 6.2.1.2, 6.2.1.3
   ATP + CoA + fa4 → PPi + AMP + Anteiso-C15:0 CoA  (cytosol)

91. fatty-acid--CoA ligase (Iso-C15:0), EC 6.2.1.2, 6.2.1.3
   ATP + CoA + fa3 → PPi + AMP + Iso-C15:0 CoA  (cytosol)

92. fatty-acid--CoA ligase (Iso-C16:0), EC 6.2.1.2, 6.2.1.3
   ATP + CoA + fa6 → PPi + AMP + Iso-C16:0 CoA  (cytosol)

93. fatty-acid--CoA ligase (Iso-C17:0), EC 6.2.1.2, 6.2.1.3
   ATP + CoA + fa11 → PPi + AMP + Iso-C17:0 CoA  (cytosol)

94. acyl coa transferase (c18:1(c9)), EC 6.2.1.2, 6.2.1.3
   ATP + CoA + Oleate → PPi + H+ + AMP + cis-octadec-9-enoyl-coa  (cytosol)

95. b-ketoacyl synthetase (Iso-C14:0), EC 2.3.1.179, 2.3.1.41
   12 H+ + 8 NADPH + 4 Malonyl-acyl-carrierprotein- + Iso-C6:0 ACP → 4 H2O + 4 CO2 + 8 NADP + 4 ACP + Iso-C14:0 ACP  (cytosol)
   Genes: CP011968_1_1131

96. b-ketoacyl synthetase (Iso-C15:0), EC 2.3.1.179, 2.3.1.41
   12 H+ + 8 NADPH + 4 Malonyl-acyl-carrierprotein- + Iso-C7:0 ACP → 4 H2O + 4 CO2 + 8 NADP + 4 ACP + iso-C15:0 ACP  (cytosol)
   Genes: CP011968_1_1131

97. b-ketoacyl synthetase (C15:0), EC 2.3.1.179, 2.3.1.41
   15 H+ + 10 NADPH + 5 Malonyl-acyl-carrierprotein- + Fatty Acid (n-C5:0 ACP) → 5 H2O + 5 CO2 + 10 NADP + 5 ACP + pentadecanoyl-ACP (n-C15:0ACP)  (cytosol)
   Genes: CP011968_1_1131

98. b-ketoacyl synthetase (Iso-C16:0), EC 2.3.1.179, 2.3.1.41
   15 H+ + 10 NADPH + 5 Malonyl-acyl-carrierprotein- + Iso-C6:0 ACP → 5 H2O + 5 CO2 + 10 NADP + 5 ACP + Iso-C16:0 ACP  (cytosol)
   Genes: CP011968_1_1131

99. b-ketoacyl synthetase (C17:0), EC 2.3.1.179, 2.3.1.41
   18 H+ + 12 NADPH + 6 Malonyl-acyl-carrierprotein- + Fatty Acid (n-C5:0 ACP) → 6 H2O + 6 CO2 + 12 NADP + 6 ACP + heptadecanoyl-ACP (n-C17:0ACP)  (cytosol)
   Genes: CP011968_1_1131

100. RXN-9548, EC 3.1.2.14
   H2O + Stearoyl-[acyl-carrier protein] → H+ + ACP + ocdca  (cytosol)